GCM_P1_P3 (itsamit/GCM): Phenylalanine, tyrosine and tryptophan biosynthesis
Organism: an organism or community that the file does not name
38 reactions and 34 genes.
The model file names no subsystems; reactions are grouped by the subsystem or pathway that their identifiers have in BiGG, VMH, KEGG or MetaCyc, so a group may be only a fragment of its pathway.

reaction | equation | compartment | EC | gene rule | PMID
L arogenate NADP plus oxidoreductase | Pretyrosine + NADP → L-Tyrosine + NADPH + CO2 | c0ml | 1.3.1.78, 1.3.1.79 | fig|6666666.1000594.peg.1873 | -
ATP:shikimate 3-phosphotransferase | Shikimate + ATP ⇌ 3-phosphoshikimate + ADP + H+ | c0ml | 2.7.1.71 | fig|6666666.1000594.peg.2015 | -
Phosphoenolpyruvate 3 phosphoshikimate 5 O 1 carboxyvinyl transferase | 3-phosphoshikimate + Phosphoenolpyruvate → 5-O--1-Carboxyvinyl-3-phosphoshikimate + Phosphate | c0ml | 2.5.1.19 | unknown gene | -
5 O 1 Carboxyvinyl 3 phosphoshikimate phosphate lyase chorismate forming | 5-O--1-Carboxyvinyl-3-phosphoshikimate → Phosphate + Chorismate | c0ml | 4.2.3.5 | fig|6666666.1000594.peg.2014 | -
Chorismate pyruvate-lyase (amino-accepting) | Chorismate + L-Glutamine → Pyruvate + L-Glutamate + H+ + Anthranilate | c0ml | 4.1.3.27 | (fig|6666666.1000594.peg.2208 and fig|6666666.1000594.peg.795) or fig|6666666.1000594.peg.1864 | -
N 5 Phospho D ribosylanthranilate pyrophosphate phosphoribosyl transferase | Anthranilate + PRPP → N-5-phosphoribosyl-anthranilate + PPi + H+ | c0ml | 2.4.2.18 | fig|6666666.1000594.peg.2074 | -
N-(5-Phospho-beta-D-ribosyl)anthranilate ketol-isomerase | N-5-phosphoribosyl-anthranilate → 1-(2-carboxyphenylamino)-1-deoxyribulose | c0ml | 5.3.1.24 | unknown gene | -
1 2 Carboxyphenylamino 1 deoxy D ribulose 5 phosphate carboxy lyasecyclizing | 1-(2-carboxyphenylamino)-1-deoxyribulose + H+ → H2O + CO2 + Indoleglycerol | c0ml | 4.1.1.48 | fig|6666666.1000594.peg.2205 | -
1S 2R 1 C indol 3 ylglycerol 3 phosphate D glyceraldehyde 3 phosphate lyase | Indoleglycerol ⇌ Glyceraldehyde3-phosphate + indol | c0ml | 4.1.2.8, 4.2.1.20 | (fig|6666666.1000594.peg.2204 and fig|6666666.1000594.peg.2203) or fig|6666666.1000594.peg.1766 | -
L serine hydro lyase adding indole L tryptophan forming | L-Serine + indol → L-Tryptophan + H2O | c0ml | 4.2.1.122, 4.2.1.20 | (fig|6666666.1000594.peg.2203 and fig|6666666.1000594.peg.2204) or fig|6666666.1000594.peg.1766 | -
chorismate pyruvate lyase amino accepting anthranilate forming | NH3 + Chorismate → H2O + Pyruvate + H+ + Anthranilate | c0ml | 4.1.3.27 | (fig|6666666.1000594.peg.2208 and fig|6666666.1000594.peg.795) or fig|6666666.1000594.peg.1864 | -
Chorismate pyruvatemutase | Chorismate → Prephenate | c0ml | 5.4.99.5 | unknown gene | -
prephenate hydro lyase decarboxylating phenylpyruvate forming | Prephenate + H+ → Phenylpyruvate + H2O + CO2 | c0ml | 4.2.1.51, 4.2.1.91 | fig|6666666.1000594.peg.757 | -
L arogenate 2 oxoglutarate aminotransferase | Oxaloacetate + Pretyrosine ⇌ L-Aspartate + Prephenate | c0ml | 2.6.1.57, 2.6.1.78 | fig|6666666.1000594.peg.1264 | -
Shikimate NADP plus 3 oxidoreductase | NADP + Shikimate ⇌ 3-Dehydroshikimate + NADPH + H+ | c0ml | 1.1.1.25, 1.1.1.282 | fig|6666666.1000594.peg.2013 | -
Phosphoenolpyruvate D erythrose 4 phosphate C 1 carboxyvinyltransferase phosphate hydrolysing 2 carboxy 2 oxoethyl forming | H2O + Phosphoenolpyruvate + D-Erythrose4-phosphate → Phosphate + DAHP | c0ml | 2.5.1.54, 4.1.2.15 | unknown genes and fig|6666666.1000594.peg.1903 | -
2 Dehydro 3 deoxy D arabino heptonate 7 phosphate phosphate lyase cyclyzing | DAHP → 5-Dehydroquinate + Phosphate | c0ml | 4.2.3.4 | fig|6666666.1000594.peg.2016 | -
3-Dehydroquinate hydro-lyase | 5-Dehydroquinate → H2O + 3-Dehydroshikimate | c0ml | 4.2.1.10 | fig|6666666.1000594.peg.1061 | -
L-arogenate:NAD+ oxidoreductase | NAD + Pretyrosine → NADH + CO2 + L-Tyrosine | c0ml | 1.3.1.43, 1.3.1.79 | fig|6666666.1000594.peg.1873 | -
L arogenate NADP plus oxidoreductase | Pretyrosine + NADP → L-Tyrosine + NADPH + CO2 | c0csp | 1.3.1.78, 1.3.1.79 | fig|6666666.1000126.peg.999 | -
ATP:shikimate 3-phosphotransferase | Shikimate + ATP ⇌ 3-phosphoshikimate + ADP + H+ | c0csp | 2.7.1.71 | fig|6666666.1000126.peg.894 | -
Phosphoenolpyruvate 3 phosphoshikimate 5 O 1 carboxyvinyl transferase | 3-phosphoshikimate + Phosphoenolpyruvate → 5-O--1-Carboxyvinyl-3-phosphoshikimate + Phosphate | c0csp | 2.5.1.19 | unknown gene | -
5 O 1 Carboxyvinyl 3 phosphoshikimate phosphate lyase chorismate forming | 5-O--1-Carboxyvinyl-3-phosphoshikimate → Phosphate + Chorismate | c0csp | 4.2.3.5 | fig|6666666.1000126.peg.892 | -
Chorismate pyruvate-lyase (amino-accepting) | L-Glutamine + Chorismate → Pyruvate + L-Glutamate + H+ + Anthranilate | c0csp | 4.1.3.27 | fig|6666666.1000126.peg.865 and fig|6666666.1000126.peg.2806 | -
N 5 Phospho D ribosylanthranilate pyrophosphate phosphoribosyl transferase | Anthranilate + PRPP → N-5-phosphoribosyl-anthranilate + PPi + H+ | c0csp | 2.4.2.18 | fig|6666666.1000126.peg.1221 | -
N-(5-Phospho-beta-D-ribosyl)anthranilate ketol-isomerase | N-5-phosphoribosyl-anthranilate → 1-(2-carboxyphenylamino)-1-deoxyribulose | c0csp | 5.3.1.24 | unknown gene | -
1 2 Carboxyphenylamino 1 deoxy D ribulose 5 phosphate carboxy lyasecyclizing | 1-(2-carboxyphenylamino)-1-deoxyribulose + H+ → H2O + CO2 + Indoleglycerol | c0csp | 4.1.1.48 | fig|6666666.1000126.peg.872 | -
1S 2R 1 C indol 3 ylglycerol 3 phosphate D glyceraldehyde 3 phosphate lyase | Indoleglycerol ⇌ Glyceraldehyde3-phosphate + indol | c0csp | 4.1.2.8, 4.2.1.20 | (fig|6666666.1000126.peg.874 and fig|6666666.1000126.peg.873) or fig|6666666.1000126.peg.2747 or fig|6666666.1000126.peg.2748 | -
L serine hydro lyase adding indole L tryptophan forming | L-Serine + indol → H2O + L-Tryptophan | c0csp | 4.2.1.122, 4.2.1.20 | (fig|6666666.1000126.peg.873 and fig|6666666.1000126.peg.874) or fig|6666666.1000126.peg.2747 or fig|6666666.1000126.peg.2748 | -
chorismate pyruvate lyase amino accepting anthranilate forming | NH3 + Chorismate → H2O + Pyruvate + H+ + Anthranilate | c0csp | 4.1.3.27 | fig|6666666.1000126.peg.865 and fig|6666666.1000126.peg.2806 | -
Chorismate pyruvatemutase | Chorismate → Prephenate | c0csp | 5.4.99.5 | unknown gene | -
prephenate hydro lyase decarboxylating phenylpyruvate forming | Prephenate + H+ → Phenylpyruvate + H2O + CO2 | c0csp | 4.2.1.51, 4.2.1.91 | fig|6666666.1000126.peg.3120 | -
L arogenate 2 oxoglutarate aminotransferase | Oxaloacetate + Pretyrosine ⇌ L-Aspartate + Prephenate | c0csp | 2.6.1.57, 2.6.1.78 | fig|6666666.1000126.peg.2732 | -
Shikimate NADP plus 3 oxidoreductase | NADP + Shikimate ⇌ 3-Dehydroshikimate + NADPH + H+ | c0csp | 1.1.1.25, 1.1.1.282 | fig|6666666.1000126.peg.1053 | -
Phosphoenolpyruvate D erythrose 4 phosphate C 1 carboxyvinyltransferase phosphate hydrolysing 2 carboxy 2 oxoethyl forming | H2O + Phosphoenolpyruvate + D-Erythrose4-phosphate → Phosphate + DAHP | c0csp | 2.5.1.54, 4.1.2.15 | unknown gene and fig|6666666.1000126.peg.1211 and unknown gene | -
2 Dehydro 3 deoxy D arabino heptonate 7 phosphate phosphate lyase cyclyzing | DAHP → 5-Dehydroquinate + Phosphate | c0csp | 4.2.3.4 | fig|6666666.1000126.peg.895 | -
3-Dehydroquinate hydro-lyase | 5-Dehydroquinate → H2O + 3-Dehydroshikimate | c0csp | 4.2.1.10 | fig|6666666.1000126.peg.896 | -
L-arogenate:NAD+ oxidoreductase | NAD + Pretyrosine → NADH + CO2 + L-Tyrosine | c0csp | 1.3.1.43, 1.3.1.79 | fig|6666666.1000126.peg.999 | -

Genes: fig|6666666.1000594.peg.2204, fig|6666666.1000594.peg.2203, fig|6666666.1000594.peg.1766, fig|6666666.1000594.peg.1873, fig|6666666.1000594.peg.2015, fig|6666666.1000594.peg.2016, fig|6666666.1000594.peg.2208, fig|6666666.1000594.peg.795, fig|6666666.1000594.peg.1864, fig|6666666.1000594.peg.2013, fig|6666666.1000594.peg.757, fig|6666666.1000594.peg.2014, fig|6666666.1000594.peg.1264, fig|6666666.1000594.peg.2074, fig|6666666.1000594.peg.1061, fig|6666666.1000594.peg.1903, fig|6666666.1000594.peg.2205, fig|6666666.1000126.peg.874, fig|6666666.1000126.peg.873, fig|6666666.1000126.peg.2747, fig|6666666.1000126.peg.2748, fig|6666666.1000126.peg.999, fig|6666666.1000126.peg.894, fig|6666666.1000126.peg.895, fig|6666666.1000126.peg.865, fig|6666666.1000126.peg.2806, fig|6666666.1000126.peg.1053, fig|6666666.1000126.peg.3120, fig|6666666.1000126.peg.892, fig|6666666.1000126.peg.2732, fig|6666666.1000126.peg.1221, fig|6666666.1000126.peg.896, fig|6666666.1000126.peg.1211, fig|6666666.1000126.peg.872